Pyrimidine catabolism in Lactobacillus brevis subsp gravesensis ATCC 27305
Subsystem of AGORA2 Lactobacillus brevis subsp gravesensis ATCC 27305, a genome-scale metabolic model of Lactobacillus brevis subsp gravesensis ATCC 27305, version 2.01. It holds 6 reactions and 5 genes.
Reactions are grouped by the subsystem they have in other AGORA2 strains.

reaction | equation | compartment | EC | gene rule | PMID
CSND: Cytosine Deaminase | cytosine + H2O + H+ => Ammonium + uracil | cytoplasm | 3.5.4.1 | 525310.3.peg.143 or 525310.3.peg.1487 | -
PYNP2r: Pyrimidine-Nucleoside Phosphorylase (Uracil) | phosphate + Uridine <=> alpha-D-Ribose 1-phosphate + uracil | cytoplasm | 2.4.2.2, 2.4.2.3 | 525310.3.peg.1851 | -
PYNP1r: pyrimidine nucleoside phosphorylase cytosine | cytosine + alpha-D-Ribose 1-phosphate <=> Cytidine + phosphate | cytoplasm | 2.4.2.2 | 525310.3.peg.1851 | -
DCMPDAi: dCMP deaminase irreversible | dCMP + H2O + H+ => dUMP + Ammonium | cytoplasm | - | 525310.3.peg.2809 | -
DUTPDP: DUTP Diphosphatase | dUTP + H2O => dUMP + H+ + Diphosphate | cytoplasm | 3.6.1.-, 3.6.1.23, 3.6.1.9 | 525310.3.peg.2597 | -
MCSNAH1r: 5-Methylcytosine aminohydrolase | 5-Methylcytosine + H2O + H+ => Ammonium + Thymine | cytoplasm | 3.5.4.1 | 525310.3.peg.143 or 525310.3.peg.1487 | -

Genes: 525310.3.peg.143, 525310.3.peg.1487, 525310.3.peg.2809, 525310.3.peg.2597, 525310.3.peg.1851